P1_A1 (Mvgnu/glyclact): genome-scale metabolic model of an organism or community that the file does not name
File P1_A1.xml in the GitHub repository Mvgnu/glyclact.

The model has 2601 reactions, 1639 metabolites and 1307 genes. Metabolites by compartment: cytosol 986, extracellular space 337, periplasm 316.
The model file names no subsystems; reactions are grouped by the subsystem or pathway that their identifiers have in BiGG, VMH, KEGG or MetaCyc, so a group may be only a fragment of its pathway.

Subsystems (reactions, genes):
- Reactions with no subsystem: 351, 16
- Transport, Inner Membrane: 242, 113
- Transport: 188, 224
- Nucleotide Salvage Pathway: 124, 97
- Transport, Outer Membrane Porin: 122, 3
- Cofactor and Prosthetic Group Biosynthesis: 115, 136
- Alternate Carbon Metabolism: 109, 91
- Glycerophospholipid metabolism: 103, 15
- Inorganic Ion Transport and Metabolism: 67, 33
- Transport, Outer Membrane: 55, 1
- Transport, extracellular: 49, 64
- Cell Envelope Biosynthesis: 43, 38
- Amino Acid Metabolism: 42, 17
- Membrane Lipid Metabolism: 42, 21
- Nucleotide Metabolism: 37, 13
- Arginine and proline metabolism: 33, 47
- Murein Recycling: 31, 18
- Amino acids and related molecules: 27, 27
- Transport, ABC system: 26, 11
- Cofactor and Prosthetic Group Metabolism: 25, 29
- Methionine Metabolism: 25, 26
- Oxidative Phosphorylation: 25, 34
- Glycolysis / Gluconeogenesis: 24, 39
- Valine, leucine, and isoleucine metabolism: 22, 27
- Purine and Pyrimidine Biosynthesis: 20, 26
- Tyrosine, Tryptophan, and Phenylalanine Metabolism: 20, 23
- Nitrogen metabolism: 18, 11
- Carbohydrates and related molecules: 18, 16
- Pyruvate metabolism: 17, 15
- Threonine and Lysine Metabolism: 17, 23
- Exchange and demand reactions: 16, 0
- Butanoate metabolism: 16, 12
- Murein Biosynthesis: 15, 13
- Nucleotides and nucleic acids: 14, 10
- Glycine and Serine Metabolism: 14, 18
- Cysteine Metabolism: 14, 21
- PHAs Metabolism: 13, 1
- Citric Acid Cycle: 13, 17
- Folate Metabolism: 13, 15
- Alternate Carbon and Nitrogen source, Dipeptide Metabolism: 13, 1
- Histidine metabolism: 13, 15
- Pentose phosphate pathway: 13, 14
- Lipids: 12, 18
- 4 hydroxyphenylacetate catabolism: 11, 2
- Purine metabolism: 11, 10
- ATP-driven transport: 11, 16
- Iron uptake and metabolism: 10, 7
- Xenobiotic tolerance: 10, 2
- Lysine metabolism: 9, 3
- Alanine and Aspartate Metabolism: 9, 17
- Aromatic Compound degradation: 9, 1
- Alternate Carbon and Nitrogen source, Amines and Polyamines Metabolism: 9, 3
- Phosphate and sulfur: 8, 2
- Anaplerotic Reactions: 8, 10
- Aromatic Compounds Degradation, B Ketoadipate pathway: 7, 1
- Carbohydrate Metabolism: 7, 7
- Secondary transporters: 7, 4
- Fatty Acid Degradation: 7, 10
- Pyrimidine metabolism: 7, 6
- Lipid Metabolism: 7, 4
- Tyrosine metabolism: 6, 4
- Lysine degradation: 6, 2
- Lysine biosynthesis: 6, 3
- Propanoate metabolism: 6, 3
- Coenzymes and prosthetic groups: 6, 7
- PEP-dependent transporter: 6, 6
- Membrane bioenergetics: 6, 24
- Valine, leucine and isoleucine degradation: 6, 12
- Methylglyoxal Metabolism: 5, 13
- Phenylalanine, tyrosine and tryptophan biosynthesis: 5, 3
- Energy Production and Conversion: 5, 8
- Glyoxylate and dicarboxylate metabolism: 5, 7
- Central Metabolism: 4, 2
- Starch and sucrose metabolism: 4, 4
- D-Arginine and D-ornithine metabolism: 4, 1
- Fructose and mannose metabolism: 4, 3
- Nucleotides: 4, 1
- Transport of unknown mechanism: 4, 0
- Folate biosynthesis: 4, 2
- Fatty Acid Metabolism: 4, 1
- Glyoxylate Metabolism: 4, 3
- NAD Metabolism: 4, 4
- Fatty acid activation: 4, 4
- Fatty acid synthesis: 4, 10
- Mannan Metabolism: 4, 1
- Glutamate metabolism: 4, 8
- Amino acid metabolism: Valine, Leucine and Isoleucine biosynthesis: 3, 2
- Riboflavin metabolism: 3, 4
- Phosphonate and phosphinate metabolism: 3, 1
- Glycine, serine and threonine metabolism: 3, 3
- Glycerolipid metabolism: 3, 6
- Other Amino Acid Metabolism: 3, 2
- Cell Envelope Biosynthesis, Cellulose Metabolism: 3, 0
- Cell Wall/Membrane/Envelope Metabolism: 3, 2
- One carbon pool by folate: 3, 1
- Transport, solvent extrusion: 3, 3
- Phenylalanine metabolism: 3, 2
- 1 2 Propanediol Catabolism: 2, 1
- Alternate Carbon: 2, 1
- Glycolysis: 2, 1
- Benzoate degradation: 2, 2
- Aromatic Acid Breakdown: 2, 3
- aminophosphonate metabolism: 2, 2
- Purine metabolism (De novo): 2, 2
- Stickland Reaction: 2, 1
- Vitamin B12 and protoheme metabolism: 2, 1
- Sulfur metabolism: 2, 1
- ROS Detoxification: 2, 7
- Sulfite metabolism: 2, 2
- Alternate Carbon and Nitrogen source, D Amino acids Metabolism: 2, 0
- Alternate Carbon, Ascorbate and Aldarate Metabolism: 2, 0
- TCA cycle: 2, 2
- Glutathione metabolism: 2, 2
- Respiratory chain: 2, 4
- Channel-type facilitator: 2, 4
- Biomass and maintenance functions: 2, 3
- Phosphonate and phosphate metabolism: 2, 2
- Ubiquinone and other terpenoid-quinone biosynthesis: 1, 1
- Alanine, aspartate and glutamate metabolism: 1, 1
- Alternate Carbon and Nitrogen source, Hydroxy proline metabolism: 1, 0
- Alternate Carbon, Butanediol Metabolism: 1, 8
- IMP Biosynthesis: 1, 1
- Redox Metabolism: 1, 1
- Pentose and glucuronate interconversions: 1, 1
- ARG transport: 1, 2
- arsenate detoxification II: 1, 1
- Alternate Carbon and Nitrogen source, Ectoine Metabolism: 1, 1
- Energy Metabolism: 1, 3
- Beta oxidation of unsaturated fatty acids: 1, 0
- Methane metabolism: 1, 2
- Photosynthesis: 1, 1
- Galactose metabolism: 1, 1
- Amino acid metabolism: Alanine, Aspartate and Glutamate metabolism: 1, 1
- Nitrite metabolism: 1, 1
- Cholesterol metabolism: 1, 0
- Terpenoid backbone biosynthesis: 1, 1
- Aromatic Compounds Degradation, Toluene Pathway: 1, 0
- Fatty acid elongation: 1, 8
- L-alpha-aminoadipic acid (L-AAA) biosynthesis: 1, 0
- Membrane Metabolism: 1, 2
- Cysteine and methionine metabolism: 1, 1
- Inositol Metabolism: 1, 1
- Nicotinate and nicotinamide metabolism: 1, 1
- beta-Alanine metabolism: 1, 1
- Other: 1, 0
- Photorespiration/Glyoxylate Degredation: 1, 2
- Porphyrin and chlorophyll metabolism: 1, 0
- Gluconeogenesis: 1, 1
- Aromatic Compounds Degradation, Phenylacetyl CoA Catabolom: 1, 1
- Aromatic Compounds Degradation, Homogentisate pathway: 1, 2
- Vitamins and Cofactor Biosynthesis: 1, 1
- Amino acid metabolism: Proline and Arginine metabolism: 1, 1
- Translation: 1, 0
- Oxidoreduction of electron transfer metabolites: 1, 1
- Thiamine metabolism: 1, 2
- Aminosugar metabolism: 1, 1
- Peptidoglycan Metabolism: 1, 0
- UREA CYCLE: 1, 7

Biomass reaction Biomass reaction: 0.000223 10-Formyltetrahydrofolate + 0.513689 L-Alanine + 0.000223 S-Adenosyl-L-methionine + 0.295792 L-Arginine + 0.241055 L-Asparagine + 0.241055 L-Aspartate + 54.1248 ATP + 0.005205 Calcium + 0.005205 Chloride + 0.000576 Coenzyme A + 0.0001 Co2+ + 0.133508 CTP + 0.000709 Copper + 0.09158 L-Cysteine + 0.026166 DATP + 0.027017 DCTP + 0.027017 DGTP + 0.026166 DTTP + 0.000223 Flavin adenine dinucleotide oxidized + 0.006715 Fe2+ + 0.007808 Iron (Fe3+) + 0.26316 L-Glutamine + 0.26316 L-Glutamate + 0.612638 Glycine + 0.215096 GTP + 48.6015 H2O + 0.094738 L-Histidine + 0.290529 L-Isoleucine + 0.195193 Potassium + 0.450531 L-Leucine + 0.343161 L-Lysine + 0.153686 L-Methionine + 0.008675 Magnesium + 0.000223 5,10-Methylenetetrahydrofolate + 0.000691 Manganese + 0.0001 Menaquinol 8 + 0.001831 Nicotinamide adenine dinucleotide + 0.000447 Nicotinamide adenine dinucleotide phosphate + 0.185265 L-Phenylalanine + 0.221055 L-Proline + 0.000223 Pyridoxal 5'-phosphate + 0.000223 Riboflavin C17H20N4O6 + 0.215792 L-Serine + 0.004338 Sulfate + 0.000223 5,6,7,8-Tetrahydrofolate + 0.000223 Thiamine diphosphate + 0.253687 L-Threonine + 0.056843 L-Tryptophan + 0.137896 L-Tyrosine + 0.1 Undecaprenyl-diphospho-N-acetylmuramoyl-(N-acetylglucosamine)-L-ala-D-glu-meso-2,6-diaminopimeloyl-D-ala-D-ala + 0.144104 UTP + 0.423162 L-Valine + 0.000341 Zinc => 53.95 ADP + 53.95 H+ + 53.9457 Phosphate + 0.773903 Diphosphate